Pathway: Glutathione metabolism - Bacillus cereus FT9
KEGG pathway bcef00480
Organism: Bacillus cereus FT9 (Prokaryotes > Bacteria > Bacilli > Bacillus)
Genes are placed on KEGG's reference pathway by orthology. The organism may not use every step.
Class: Metabolism > Metabolism of other amino acids

[Reactions]
- 5-Oxoproline => L-Glutamate. ATP + 5-Oxoproline + 2 H2O <=> ADP + Orthophosphate + L-Glutamate (R00251, EC 3.5.2.9). Catalysed by 5-oxoprolinase (ATP-hydrolysing) subunit A: BcrFT9_02413.
- Cys-Gly => Glycine + L-Cysteine. Cys-Gly + H2O <=> L-Cysteine + Glycine (R00899, EC 3.4.11.1, 3.4.13.-). Catalysed by leucyl aminopeptidase: BcrFT9_03930; dipeptidase D: BcrFT9_01981.
- R-S-Cysteinylglycine => S-Substituted L-cysteine + Glycine. R-S-Cysteinylglycine + H2O <=> S-Substituted L-cysteine + Glycine (R04951, EC 3.4.11.1, 3.4.13.-). Catalysed by leucyl aminopeptidase: BcrFT9_03930; dipeptidase D: BcrFT9_01981.
- NADP+ => NADPH. Isocitrate + NADP+ <=> 2-Oxoglutarate + CO2 + NADPH + H+ (R00267, EC 1.1.1.42). Catalysed by isocitrate dehydrogenase: BcrFT9_03641.
- NADP+ => NADPH. 6-Phospho-D-gluconate + NADP+ <=> D-Ribulose 5-phosphate + CO2 + NADPH + H+ (R01528, EC 1.1.1.44). Catalysed by 6-phosphogluconate dehydrogenase: BcrFT9_02599.
- NADP+ => NADPH. beta-D-Glucose 6-phosphate + NADP+ <=> D-Glucono-1,5-lactone 6-phosphate + NADPH + H+ (R02736, EC 1.1.1.363, 1.1.1.49). Catalysed by glucose-6-phosphate 1-dehydrogenase: BcrFT9_02601.
- Putrescine => Spermidine. S-Adenosylmethioninamine + Putrescine <=> 5'-Methylthioadenosine + Spermidine (R01920, EC 2.5.1.16). Catalysed by spermidine synthase: BcrFT9_04313.
- Cadaverine => Aminopropylcadaverine. S-Adenosylmethioninamine + Cadaverine <=> 5'-Methylthioadenosine + Aminopropylcadaverine (R08359, EC 2.5.1.16). Catalysed by spermidine synthase: BcrFT9_04313.
